One subsystem of GCA_000011065.1 (dienerlab/2026_strain_course), a genome-scale metabolic model of an organism or community that the file does not name: 90 reactions and 13 genes.

1. L-Leucine:2-oxoglutarate aminotransferase, EC 2.6.1.42
   2-Oxoglutarate + L-Leucine <=> L-Glutamate + 4MOP  (cytosol)
   Genes: AE015928_1_3994

2. L-Valine:2-oxoglutarate aminotransferase, EC 2.6.1.42
   2-Oxoglutarate + L-Valine <=> L-Glutamate + 3-Methyl-2-oxobutanoate  (cytosol)
   Genes: AE015928_1_3994

3. L-Isoleucine:2-oxoglutarate aminotransferase, EC 2.6.1.42
   2-Oxoglutarate + L-Isoleucine <=> L-Glutamate + 3MOP  (cytosol)
   Genes: AE015928_1_3994

4. (S)-3-methyl-2-oxopentanoate:NAD+ 2-oxidoreductase (CoA-methylbutanoylating), EC 1.2.1.25
   NAD + CoA + 3MOP => CO2 + NADH + 2-Methylbutyryl-CoA  (cytosol)
   Genes: AE015928_1_318 or AE015928_1_319

5. 3-methyl-2-oxobutanoate:NAD+ oxidoreductase (CoA-mehtylpropanoylating), EC 1.2.1.25
   NAD + CoA + 3-Methyl-2-oxobutanoate => CO2 + NADH + Isobutyryl-CoA  (cytosol)
   Genes: AE015928_1_318 or AE015928_1_319

6. 4-methyl-2-oxopentanoate:NAD+ oxidoreductase (CoA-mehtylpropanoylating), EC 1.2.1.25
   NAD + CoA + 4MOP => CO2 + NADH + Isovaleryl-CoA  (cytosol)
   Genes: AE015928_1_318 or AE015928_1_319

7. Dodecanoyl-[acyl-carrier protein]:malonyl-CoA C-acyltransferase(decarboxylating, oxoacyl- and enoyl-reducing), EC 2.3.1.85, 2.3.1.86
   H+ + NADH + (2E)-Dodecenoyl-[acp] => NAD + Dodecanoyl-ACP  (cytosol)
   Genes: AE015928_1_1593 or AE015928_1_2842 or AE015928_1_3641 or AE015928_1_3855

8. dodecanoyl-[acyl-carrier-protein]:malonyl-[acyl-carrier-protein] C-acyltransferase (decarboxylating), EC 2.3.1.85, 2.3.1.86
   H+ + Dodecanoyl-ACP + Malonyl-acyl-carrierprotein- => CO2 + 3-oxotetradecanoyl-acp + ACP  (cytosol)
   Genes: AE015928_1_125 or AE015928_1_2842 or AE015928_1_3443 or AE015928_1_3641 or AE015928_1_3855 or AE015928_1_3938

9. (3R)-3-Hydroxytetradecanoyl-[acyl-carrier-protein]:NADP+ oxidoreductase, EC 2.3.1.85, 2.3.1.86
   NADP + HMA <=> H+ + NADPH + 3-oxotetradecanoyl-acp  (cytosol)
   Genes: AE015928_1_2842 or AE015928_1_3641 or AE015928_1_3855

10. Dodecanoyl-[acyl-carrier-protein] hydrolase, EC 3.1.2.21
   H2O + Dodecanoyl-ACP => H+ + ACP + ddca  (cytosol)
   Genes: AE015928_1_1124 or AE015928_1_2568

11. (3R)-3-Hydroxybutanoyl-[acyl-carrier-protein] hydro-lyase, EC 4.2.1.59
   (R)-3-Hydroxybutanoyl-[acyl-carrier protein] => H2O + But-2-enoyl-[acyl-carrier protein]  (cytosol)
   Genes: AE015928_1_4315

12. Butyryl-[acyl-carrier protein]:malonyl-CoA C-acyltransferase(decarboxylating, oxoacyl- and enoyl-reducing), EC 2.3.1.85, 2.3.1.86
   H+ + NADH + But-2-enoyl-[acyl-carrier protein] => NAD + Butyryl-ACP  (cytosol)
   Genes: AE015928_1_1593 or AE015928_1_2842 or AE015928_1_3641 or AE015928_1_3855

13. butyryl-[acyl-carrier protein]:malonyl-[acyl-carrier-protein] C-acyltransferase (decarboxylating), EC 2.3.1.85, 2.3.1.86
   H+ + Butyryl-ACP + Malonyl-acyl-carrierprotein- => CO2 + 3-Oxohexanoyl-[acp] + ACP  (cytosol)
   Genes: AE015928_1_125 or AE015928_1_2842 or AE015928_1_3443 or AE015928_1_3641 or AE015928_1_3855 or AE015928_1_3938

14. (3R)-3-Hydroxyhexanoyl-[acyl-carrier-protein]:NADP+ oxidoreductase, EC 2.3.1.85, 2.3.1.86
   NADP + D-3-Hydroxyhexanoyl-[acp] <=> H+ + NADPH + 3-Oxohexanoyl-[acp]  (cytosol)
   Genes: AE015928_1_2842 or AE015928_1_3641 or AE015928_1_3855

15. Butyryl-[acyl-carrier protein]:malonyl-CoA C-acyltransferase(decarboxylating, oxoacyl- and enoyl-reducing and thioester-hydrolysing), EC 1.3.1.10, 1.3.1.104, 1.3.1.39
   H+ + NADPH + But-2-enoyl-[acyl-carrier protein] => NADP + Butyryl-ACP  (cytosol)
   Genes: AE015928_1_1593

16. 3-hydroxyacyl-[acyl-carrier-protein] dehydratase (n-C4:0), EC 4.2.1.59
   (R)-3-Hydroxyacyl-[acyl-carrier protein] <=> H2O + But-2-enoyl-[acyl-carrier protein]  (cytosol)
   Genes: AE015928_1_4315

17. (3R)-3-Hydroxybutanoyl-[acyl-carrier-protein] hydro-lyase, EC 2.3.1.85, 2.3.1.86
   D-3-Hydroxyhexanoyl-[acp] <=> H2O + (2E)-Hexenoyl-[acp]  (cytosol)
   Genes: AE015928_1_2842 or AE015928_1_3641 or AE015928_1_3855 or AE015928_1_4315

18. Hexanoyl-[acyl-carrier protein]:malonyl-CoA C-acyltransferase(decarboxylating, oxoacyl- and enoyl-reducing), EC 2.3.1.85, 2.3.1.86
   H+ + NADH + (2E)-Hexenoyl-[acp] => NAD + Hexanoyl-ACP  (cytosol)
   Genes: AE015928_1_1593 or AE015928_1_2842 or AE015928_1_3641 or AE015928_1_3855

19. hexanoyl-[acyl-carrier protein]:malonyl-[acyl-carrier-protein] C-acyltransferase (decarboxylating), EC 2.3.1.85, 2.3.1.86
   H+ + Hexanoyl-ACP + Malonyl-acyl-carrierprotein- => CO2 + 3-oxooctanoyl-acp + ACP  (cytosol)
   Genes: AE015928_1_125 or AE015928_1_2842 or AE015928_1_3443 or AE015928_1_3641 or AE015928_1_3855 or AE015928_1_3938

20. (3R)-3-Hydroxyoctanoyl-[acyl-carrier-protein]:NADP+ oxidoreductase, EC 2.3.1.85, 2.3.1.86
   NADP + (R)-3-Hydroxyoctanoyl-[acyl-carrier protein] <=> H+ + NADPH + 3-oxooctanoyl-acp  (cytosol)
   Genes: AE015928_1_2842 or AE015928_1_3641 or AE015928_1_3855

21. Hexanoyl-[acyl-carrier protein]:oxoacyl- and enoyl-reducing and thioester-hydrolysing), EC 2.3.1.85, 2.3.1.86
   H+ + NADPH + (2E)-Hexenoyl-[acp] => NADP + Hexanoyl-ACP  (cytosol)
   Genes: AE015928_1_1593 or AE015928_1_2842 or AE015928_1_3641 or AE015928_1_3855

22. (3R)-3-Hydroxypalmitoyl-[acyl-carrier-protein] hydro-lyase, EC 2.3.1.85, 2.3.1.86
   R-3-hydroxypalmitoyl-acyl-carrierprotein- <=> H2O + (2E)-Hexadecenoyl-[acp]  (cytosol)
   Genes: AE015928_1_2842 or AE015928_1_3641 or AE015928_1_3855 or AE015928_1_4315

23. Hexadecanoyl-[acyl-carrier protein]:malonyl-CoA C-acyltransferase(decarboxylating, oxoacyl- and enoyl-reducing), EC 2.3.1.85, 2.3.1.86
   H+ + NADH + (2E)-Hexadecenoyl-[acp] => NAD + hexadecanoyl-acp  (cytosol)
   Genes: AE015928_1_1593 or AE015928_1_2842 or AE015928_1_3641 or AE015928_1_3855

24. Hexadecanoyl-[acyl-carrier protein:malonyl-CoA C-acyltransferase(decarboxylating, oxoacyl- and enoyl-reducing and thioester-hydrolysing), EC 2.3.1.85, 2.3.1.86
   H+ + NADPH + (2E)-Hexadecenoyl-[acp] => NADP + hexadecanoyl-acp  (cytosol)
   Genes: AE015928_1_1593 or AE015928_1_2842 or AE015928_1_3641 or AE015928_1_3855

25. trans hexadecenoyl-[acp] reductase, EC 1.3.1.9
   H+ + NADH + (2E)-Hexadecenoyl-[acp] => NAD + Palmitoyl-ACP  (cytosol)
   Genes: AE015928_1_1593

26. trans hexadecenoyl-[acp] reductase (NADPH, B-specific), EC 1.3.1.10, 1.3.1.104, 1.3.1.39
   H+ + NADPH + (2E)-Hexadecenoyl-[acp] <=> NADP + Palmitoyl-ACP  (cytosol)
   Genes: AE015928_1_1593

27. (3R)-3-Hydroxybutanoyl-[acyl-carrier-protein] hydro-lyase, EC 2.3.1.85, 2.3.1.86
   (R)-3-Hydroxyoctanoyl-[acyl-carrier protein] => H2O + (2E)-Octenoyl-[acp]  (cytosol)
   Genes: AE015928_1_2842 or AE015928_1_3641 or AE015928_1_3855 or AE015928_1_4315

28. Octanoyl-[acyl-carrier protein]:malonyl-CoA C-acyltransferase(decarboxylating, oxoacyl- and enoyl-reducing), EC 2.3.1.85, 2.3.1.86
   H+ + NADH + (2E)-Octenoyl-[acp] => NAD + Octanoyl-ACP  (cytosol)
   Genes: AE015928_1_1593 or AE015928_1_2842 or AE015928_1_3641 or AE015928_1_3855

29. Octanoyl-[acyl-carrier protein]:malonyl-[acyl-carrier-protein] C-acyltransferase (decarboxylating), EC 2.3.1.85, 2.3.1.86
   H+ + Octanoyl-ACP + Malonyl-acyl-carrierprotein- => CO2 + 3-oxodecanoyl-acp + ACP  (cytosol)
   Genes: AE015928_1_125 or AE015928_1_2842 or AE015928_1_3443 or AE015928_1_3641 or AE015928_1_3855 or AE015928_1_3938

30. (3R)-3-Hydroxydecanoyl-[acyl-carrier-protein]:NADP+ oxidoreductase, EC 2.3.1.85, 2.3.1.86
   H+ + NADPH + 3-oxodecanoyl-acp => NADP + (R)-3-Hydroxydecanoyl-[acyl-carrier protein]  (cytosol)
   Genes: AE015928_1_2842 or AE015928_1_3641 or AE015928_1_3855

31. (3R)-3-Hydroxybutanoyl-[acyl-carrier-protein] hydro-lyase, EC 2.3.1.85, 2.3.1.86
   (R)-3-Hydroxydecanoyl-[acyl-carrier protein] <=> H2O + (2E)-Decenoyl-[acp]  (cytosol)
   Genes: AE015928_1_2842 or AE015928_1_3641 or AE015928_1_3855 or AE015928_1_4315

32. Decanoyl-[acyl-carrier protein]:malonyl-CoA C-acyltransferase(decarboxylating, oxoacyl- and enoyl-reducing), EC 2.3.1.85, 2.3.1.86
   H+ + NADH + (2E)-Decenoyl-[acp] => NAD + Decanoyl-ACP  (cytosol)
   Genes: AE015928_1_1593 or AE015928_1_2842 or AE015928_1_3641 or AE015928_1_3855

33. Decanoyl-[acyl-carrier protein]:malonyl-[acyl-carrier-protein] C-acyltransferase (decarboxylating), EC 2.3.1.85, 2.3.1.86
   H+ + Decanoyl-ACP + Malonyl-acyl-carrierprotein- => CO2 + 3-oxododecanoyl-acp + ACP  (cytosol)
   Genes: AE015928_1_125 or AE015928_1_2842 or AE015928_1_3443 or AE015928_1_3641 or AE015928_1_3855 or AE015928_1_3938

34. (3R)-3-Hydroxydodecanoyl-[acyl-carrier-protein]:NADP+ oxidoreductase, EC 2.3.1.85, 2.3.1.86
   NADP + D-3-Hydroxydodecanoyl-[acp] <=> H+ + NADPH + 3-oxododecanoyl-acp  (cytosol)
   Genes: AE015928_1_2842 or AE015928_1_3641 or AE015928_1_3855

35. fatty-acyl-ACP hydrolase, EC 3.1.2.14
   H2O + Decanoyl-ACP => H+ + ACP + Decanoate  (cytosol)

36. Decanoyl-[acyl-carrier protein]:malonyl-CoA C-acyltransferase(decarboxylating, oxoacyl- and enoyl-reducing and thioester-hydrolysing), EC 2.3.1.85, 2.3.1.86
   H+ + NADPH + (2E)-Decenoyl-[acp] => NADP + Decanoyl-ACP  (cytosol)
   Genes: AE015928_1_1593 or AE015928_1_2842 or AE015928_1_3641 or AE015928_1_3855

37. fatty-acyl-ACP hydrolase, EC 3.1.2.14
   H2O + Octanoyl-ACP => H+ + ACP + octanoate  (cytosol)

38. Octanoyl-[acyl-carrier protein]:malonyl-CoA C-acyltransferase(decarboxylating, oxoacyl- and enoyl-reducing and thioester-hydrolysing), EC 2.3.1.85, 2.3.1.86
   H+ + NADPH + (2E)-Octenoyl-[acp] => NADP + Octanoyl-ACP  (cytosol)
   Genes: AE015928_1_1593 or AE015928_1_2842 or AE015928_1_3641 or AE015928_1_3855

39. (3R)-3-Hydroxypalmitoyl-[acyl-carrier-protein] hydro-lyase, EC 2.3.1.85, 2.3.1.86
   HMA <=> H2O + (2E)-Tetradecenoyl-[acp]  (cytosol)
   Genes: AE015928_1_2842 or AE015928_1_3641 or AE015928_1_3855 or AE015928_1_4315

40. Tetradecanoyl-[acyl-carrier protein]:malonyl-CoA C-acyltransferase(decarboxylating, oxoacyl- and enoyl-reducing), EC 2.3.1.85, 2.3.1.86
   H+ + NADH + (2E)-Tetradecenoyl-[acp] => NAD + Myristoyl-ACP  (cytosol)
   Genes: AE015928_1_1593 or AE015928_1_2842 or AE015928_1_3641 or AE015928_1_3855

41. Tetradecanoyl-[acyl-carrier protein]:malonyl-[acyl-carrier-protein] C-acyltransferase (decarboxylating), EC 2.3.1.85, 2.3.1.86
   H+ + Myristoyl-ACP + Malonyl-acyl-carrierprotein- => CO2 + 3-oxohexadecanoyl-acp + ACP  (cytosol)
   Genes: AE015928_1_125 or AE015928_1_2842 or AE015928_1_3443 or AE015928_1_3641 or AE015928_1_3855 or AE015928_1_3938

42. (3R)-3-Hydroxypalmitoyl-[acyl-carrier-protein]:NADP+ oxidoreductase, EC 2.3.1.85, 2.3.1.86
   NADP + R-3-hydroxypalmitoyl-acyl-carrierprotein- <=> H+ + NADPH + 3-oxohexadecanoyl-acp  (cytosol)
   Genes: AE015928_1_2842 or AE015928_1_3641 or AE015928_1_3855

43. fatty-acyl-ACP hydrolase, EC 3.1.2.14
   H2O + Myristoyl-ACP => H+ + ACP + Myristic acid  (cytosol)

44. Tetradecanoyl-[acyl-carrier protein]:malonyl-CoA C-acyltransferase(decarboxylating, oxoacyl- and enoyl-reducing and thioester-hydrolysing), EC 2.3.1.85, 2.3.1.86
   H+ + NADPH + (2E)-Tetradecenoyl-[acp] => NADP + Myristoyl-ACP  (cytosol)
   Genes: AE015928_1_1593 or AE015928_1_2842 or AE015928_1_3641 or AE015928_1_3855

45. (3R)-3-Hydroxybutanoyl-[acyl-carrier protein]:NADP+ oxidoreductase, EC 2.3.1.85, 2.3.1.86
   NADP + (R)-3-Hydroxybutanoyl-[acyl-carrier protein] <=> H+ + NADPH + Acetoacetyl-ACP  (cytosol)
   Genes: AE015928_1_2842 or AE015928_1_3641 or AE015928_1_3855

46. Acyl-[acyl-carrier-protein]:malonyl-[acyl-carrier-protein] C-acyltransferase (decarboxylating), EC 2.3.1.85, 2.3.1.86
   H+ + Malonyl-acyl-carrierprotein- + Acetyl-ACP => CO2 + Acetoacetyl-ACP + ACP  (cytosol)
   Genes: AE015928_1_125 or AE015928_1_2842 or AE015928_1_3443 or AE015928_1_3641 or AE015928_1_3855 or AE015928_1_3938

47. Dodecanoyl-[acyl-carrier protein]: malonyl-CoA C-acyltransferase(decarboxylating, oxoacyl- and enoyl-reducing and thioester-hydrolysing), EC 2.3.1.85, 2.3.1.86
   H+ + NADPH + (2E)-Dodecenoyl-[acp] => NADP + Dodecanoyl-ACP  (cytosol)
   Genes: AE015928_1_1593 or AE015928_1_2842 or AE015928_1_3641 or AE015928_1_3855

48. 4-methyl-3-oxo-hexanoyl-ACP:NADP+ oxidoreductase, EC 1.1.1.100
   H+ + NADPH + 4-methyl-3-oxo-hexanoyl-ACP <=> NADP + 4-methyl-3-hydroxy-hexanoyl-ACP  (cytosol)

49. 6-methyl-3-oxo-octanoyl-ACP:NADP+ oxidoreductase, EC 1.1.1.100
   H+ + NADPH + 6-methyl-3-oxo-octanoyl-ACP <=> NADP + 6-methyl-3-hydroxy-octanoyl-ACP  (cytosol)

50. 8-methyl-3-oxo-decanoyl-ACP:NADP+ oxidoreductase, EC 1.1.1.100
   H+ + NADPH + 8-methyl-3-oxo-decanoyl-ACP <=> NADP + 8-methyl-3-hydroxy-decanoyl-ACP  (cytosol)

51. 10-methyl-3-oxo-dodecanoyl-ACP:NADP+ oxidoreductase, EC 1.1.1.100
   H+ + NADPH + 10-methyl-3-oxo-dodecanoyl-ACP <=> NADP + 10-methyl-3-hydroxy-dodecanoyl-ACP  (cytosol)

52. 12-methyl-3-oxo-tetra-decanoyl-ACP:NADP+ oxidoreductase, EC 1.1.1.100
   H+ + NADPH + 12-methyl-3-oxo-tetra-decanoyl-ACP <=> NADP + 12-methyl-3-hydroxy-tetra-decanoyl-ACP  (cytosol)

53. 14-methyl-3-oxo-hexa-decanoyl-ACP:NADP+ oxidoreductase, EC 1.1.1.100
   H+ + NADPH + 14-methyl-3-oxo-hexa-decanoyl-ACP <=> NADP + 14-methyl-3-hydroxy-hexa-decanoyl-ACP  (cytosol)

54. 5-methyl-3-oxo-hexanoyl-ACP:NADP+ oxidoreductase, EC 1.1.1.100
   H+ + NADPH + 5-methyl-3-oxo-hexanoyl-ACP <=> NADP + 5-methyl-3-hydroxy-hexanoyl-ACP  (cytosol)

55. 7-methyl-3-oxo-octanoyl-ACP:NADP+ oxidoreductase, EC 1.1.1.100
   H+ + NADPH + 7-methyl-3-oxo-octanoyl-ACP <=> NADP + 7-methyl-3-hydroxy-octanoyl-ACP  (cytosol)

56. 9-methyl-3-oxo-decanoyl-ACP:NADP+ oxidoreductase, EC 1.1.1.100
   H+ + NADPH + 9-methyl-3-oxo-decanoyl-ACP <=> NADP + 9-methyl-3-hydroxy-decanoyl-ACP  (cytosol)

57. 11-methyl-3-oxo-dodecanoyl-ACP:NADP+ oxidoreductase, EC 1.1.1.100
   H+ + NADPH + 11-methyl-3-oxo-dodecanoyl-ACP <=> NADP + 11-methyl-3-hydroxy-dodecanoyl-ACP  (cytosol)

58. 13-methyl-3-oxo-tetra-decanoyl-ACP:NADP+ oxidoreductase, EC 1.1.1.100
   H+ + NADPH + 13-methyl-3-oxo-tetra-decanoyl-ACP <=> NADP + 13-methyl-3-hydroxy-tetra-decanoyl-ACP  (cytosol)

59. 15-methyl-3-oxo-hexa-decanoyl-ACP:NADP+ oxidoreductase, EC 1.1.1.100
   H+ + NADPH + 15-methyl-3-oxo-hexa-decanoyl-ACP <=> NADP + 15-methyl-3-hydroxy-hexa-decanoyl-ACP  (cytosol)

60. 4-methyl-3-oxo-pentanoyl-ACP:NADP+ oxidoreductase, EC 1.1.1.100
   H+ + NADPH + 4-methyl-3-oxo-pentanoyl-ACP <=> NADP + 4-methyl-3-hydroxy-pentanoyl-ACP  (cytosol)

61. 6-methyl-3-oxo-heptanoyl-ACP:NADP+ oxidoreductase, EC 1.1.1.100
   H+ + NADPH + 6-methyl-3-oxo-heptanoyl-ACP <=> NADP + 6-methyl-3-hydroxy-heptanoyl-ACP  (cytosol)

62. 8-methyl-3-oxo-nonanoyl-ACP:NADP+ oxidoreductase, EC 1.1.1.100
   H+ + NADPH + 8-methyl-3-oxo-nonanoyl-ACP <=> NADP + 8-methyl-3-hydroxy-nonanoyl-ACP  (cytosol)

63. 10-methyl-3-oxo-undecanoyl-ACP:NADP+ oxidoreductase, EC 1.1.1.100
   H+ + NADPH + 10-methyl-3-oxo-undecanoyl-ACP <=> NADP + 10-methyl-3-hydroxy-undecanoyl-ACP  (cytosol)

64. 12-methyl-3-oxo-tridecanoyl-ACP:NADP+ oxidoreductase, EC 1.1.1.100
   H+ + NADPH + 12-methyl-3-oxo-tridecanoyl-ACP <=> NADP + 12-methyl-3-hydroxy-tridecanoyl-ACP  (cytosol)

65. 14-methyl-3-oxo-pentadecanoyl-ACP:NADP+ oxidoreductase, EC 1.1.1.100
   H+ + NADPH + 14-methyl-3-oxo-pentadecanoyl-ACP <=> NADP + 14-methyl-3-hydroxy-pentadecanoyl-ACP  (cytosol)

66. 3-Hydroxyoctodecanoyl-ACP:NADP+ oxidoreductase, EC 1.1.1.100
   H+ + NADPH + 3-Oxooctodecanoyl-ACP <=> NADP + 3-Hydroxyoctodecanoyl-ACP  (cytosol)

67. acyl-[acyl-carrier-protein]:NAD+ oxidoreductase, EC 1.3.1.9
   H+ + NADH + trans-2,3-Dehydroacyl-[acyl-carrier protein] => NAD + Acyl-[acyl-carrier protein]  (cytosol)
   Genes: AE015928_1_1593

68. Acyl-[acyl-carrier protein]:NADP+ oxidoreductase (A-specific), EC 1.3.1.10, 1.3.1.104, 1.3.1.39
   H+ + NADPH + trans-2,3-Dehydroacyl-[acyl-carrier protein] => NADP + Acyl-[acyl-carrier protein]  (cytosol)
   Genes: AE015928_1_1593

69. (3R)-3-Hydroxypalmitoyl-[acyl-carrier protein] hydro-lyase, EC 4.2.1.59
   R-3-hydroxypalmitoyl-acyl-carrierprotein- <=> H2O + 2-Hexadecenoyl-[acyl-carrier protein]  (cytosol)
   Genes: AE015928_1_4315

70. rxn07579, EC 1.3.1.9
   H+ + NADH + (2E)-Octadecenoyl-[acp] => NAD + Stearoyl-[acyl-carrier protein]  (cytosol)
   Genes: AE015928_1_1593

71. RXN-9548, EC 3.1.2.14
   H2O + Stearoyl-[acyl-carrier protein] => H+ + ACP + ocdca  (cytosol)

72. 3-oxoacyl-[acyl-carrier-protein] reductase (n-C12:1), EC 1.1.1.100
   H+ + NADPH + 3-oxo-cis-dodec-5-enoyl-[acyl-carrier protein] <=> NADP + (R)-3-hydroxy-cis-dodec-5-enoyl-[acyl-carrier protein]  (cytosol)

73. 3-hydroxyacyl-[acyl-carrier-protein] dehydratase (n-C12:1), EC 4.2.1.59
   (R)-3-hydroxy-cis-dodec-5-enoyl-[acyl-carrier protein] => H2O + trans-3-cis-5-dodecenoyl-[acyl-carrier protein]  (cytosol)
   Genes: AE015928_1_4315

74. enoyl-[acyl-carrier-protein] reductase (NADH) (n-C12:1), EC 1.3.1.9
   H+ + NADH + trans-3-cis-5-dodecenoyl-[acyl-carrier protein] <=> NAD + cis-dodec-5-enoyl-[acyl-carrier protein]  (cytosol)
   Genes: AE015928_1_1593

75. enoyl-[acyl-carrier-protein] reductase (NADPH) (n-C12:1), EC 1.3.1.10, 1.3.1.104, 1.3.1.39
   H+ + NADPH + trans-3-cis-5-dodecenoyl-[acyl-carrier protein] <=> NADP + cis-dodec-5-enoyl-[acyl-carrier protein]  (cytosol)
   Genes: AE015928_1_1593

76. 3-oxoacyl-[acyl-carrier-protein] reductase (n-C14:1), EC 1.1.1.100
   H+ + NADPH + 3-oxo-cis-myristol-7-eoyl-[acyl-carrier protein] <=> NADP + (R)-3-hydroxy-cis-myristol-7-eoyl-[acyl-carrier protein]  (cytosol)

77. 3-hydroxyacyl-[acyl-carrier-protein] dehydratase (n-C14:1), EC 4.2.1.59
   (R)-3-hydroxy-cis-myristol-7-eoyl-[acyl-carrier protein] => H2O + trans-3-cis-7-myristoleoyl-[acyl-carrier protein]  (cytosol)
   Genes: AE015928_1_4315

78. enoyl-[acyl-carrier-protein] reductase (NADH) (n-C14:1), EC 1.3.1.9
   H+ + NADH + trans-3-cis-7-myristoleoyl-[acyl-carrier protein] <=> NAD + Tetradecenoyl-ACP  (cytosol)
   Genes: AE015928_1_1593

79. enoyl-[acyl-carrier-protein] reductase (NADPH) (n-C14:1), EC 1.3.1.10, 1.3.1.104, 1.3.1.39
   H+ + NADPH + trans-3-cis-7-myristoleoyl-[acyl-carrier protein] <=> NADP + Tetradecenoyl-ACP  (cytosol)
   Genes: AE015928_1_1593

80. 3-oxoacyl-[acyl-carrier-protein] reductase (n-C16:1), EC 1.1.1.100
   H+ + NADPH + 3-oxo-cis-palm-9-eoyl-[acyl-carrier protein] <=> NADP + (R)-3-hydroxy-cis-palm-9-eoyl-[acyl-carrier protein]  (cytosol)

81. 3-hydroxyacyl-[acyl-carrier-protein] dehydratase (n-C16:1), EC 4.2.1.59
   (R)-3-hydroxy-cis-palm-9-eoyl-[acyl-carrier protein] => H2O + trans-3-cis-9-palmitoleoyl-[acyl-carrier protein]  (cytosol)
   Genes: AE015928_1_4315

82. enoyl-[acyl-carrier-protein] reductase (NADH) (n-C16:1), EC 1.3.1.9
   H+ + NADH + trans-3-cis-9-palmitoleoyl-[acyl-carrier protein] <=> NAD + Hexadecenoyl-ACP  (cytosol)
   Genes: AE015928_1_1593

83. enoyl-[acyl-carrier-protein] reductase (NADPH) (n-C16:1), EC 1.3.1.10, 1.3.1.104, 1.3.1.39
   H+ + NADPH + trans-3-cis-9-palmitoleoyl-[acyl-carrier protein] <=> NADP + Hexadecenoyl-ACP  (cytosol)
   Genes: AE015928_1_1593

84. 3-oxoacyl-[acyl-carrier-protein] reductase (n-C18:0), EC 1.1.1.100
   H+ + NADPH + 3-Oxooctadecanoyl-[acyl-carrier protein] <=> NADP + R-3-Hydroxyoctadecanoyl-acyl-carrierprotein-  (cytosol)

85. 3-hydroxyacyl-[acyl-carrier-protein] dehydratase (n-C18:0), EC 4.2.1.59
   R-3-Hydroxyoctadecanoyl-acyl-carrierprotein- => H2O + trans-octadec-2-enoyl-[acyl-carrier protein]  (cytosol)
   Genes: AE015928_1_4315

86. 3-oxoacyl-[acyl-carrier-protein] reductase (n-C18:1), EC 1.1.1.100
   H+ + NADPH + 3-oxo-cis-vacc-11-enoyl-[acyl-carrier protein] <=> NADP + (R)-3-hydroxy-cis-vacc-11-enoyl-[acyl-carrier protein]  (cytosol)

87. 3-hydroxyacyl-[acyl-carrier-protein] dehydratase (n-C18:1), EC 4.2.1.59
   (R)-3-hydroxy-cis-vacc-11-enoyl-[acyl-carrier protein] => H2O + trans-3-cis-11-vacceoyl-[acyl-carrier protein]  (cytosol)
   Genes: AE015928_1_4315

88. enoyl-[acyl-carrier-protein] reductase (NADH) (n-C18:1), EC 1.3.1.9
   H+ + NADH + trans-3-cis-11-vacceoyl-[acyl-carrier protein] <=> NAD + Octadecenoyl-ACP  (cytosol)
   Genes: AE015928_1_1593

89. enoyl-[acyl-carrier-protein] reductase (NADPH) (n-C18:1), EC 1.3.1.10, 1.3.1.104, 1.3.1.39
   H+ + NADPH + trans-3-cis-11-vacceoyl-[acyl-carrier protein] <=> NADP + Octadecenoyl-ACP  (cytosol)
   Genes: AE015928_1_1593

90. fatty-acyl-ACP hydrolase, EC 3.1.2.14
   H2O + Octadecanoyl-ACP => H+ + ACP + ocdca  (cytosol)

Subsystem: anteiso-branched-chain fatty acid biosynthesis